L-cysteine biosynthesis VII (from S-sulfo-L-cysteine) in an organism or community that the file does not name
Subsystem of GCA_023347275.1 (dienerlab/2026_strain_course), a genome-scale metabolic model of an organism or community that the file does not name. It holds 5 reactions and 2 genes.

1. acetyl-CoA:L-serine O-acetyltransferase, EC 2.3.1.30
   Acetyl-CoA + L-Serine => CoA + O-Acetyl-L-serine  (cytosol)
   Genes: CP094468_1_374
   KEGG R00586; MetaNetX MNXR104275

2. O3-Acetyl-L-serine acetate-lyase (adding hydrogen sulfide), EC 2.5.1.47
   O-Acetyl-L-serine + H2S2O3 <=> H+ + Acetate + S-sulfocysteine  (cytosol)
   Genes: CP094468_1_345
   KEGG R03132; MetaNetX MNXR95415

3. Glutathione:protein-disulfide oxidoreductase, EC 1.8.4.2
   2 GSH + Insulin <=> Oxidized glutathione + Insulin dithiol  (cytosol)

4. Glutathione:protein-disulfide oxidoreductase, EC 1.8.4.2
   Oxidized glutathione + Protein dithiol <=> 2 GSH + Protein disulfide  (cytosol)
   KEGG R03915; MetaNetX MNXR100445

5. glutaredoxin reductase, EC 1.8.4.2
   2 GSH + glutaredoxin (oxidized) <=> Oxidized glutathione + glutaredoxin (reduced)  (cytosol)